# Biosynthesis of nucleotide sugars - Magnetospira sp. QH-2
KEGG pathway magq01250
Organism: Magnetospira sp. QH-2 (Prokaryotes > Bacteria > Alphaproteobacteria > Magnetospira)
Genes are placed on KEGG's reference pathway by orthology. The organism may not use every step.
Class: Pathway map

## UDP-MurNAc biosynthesis, Fru-6P => UDP-MurNAc (module M00995, complete in this genome)
1. D-Fructose 6-phosphate => D-Glucosamine 6-phosphate. L-Glutamine + D-Fructose 6-phosphate <=> L-Glutamate + D-Glucosamine 6-phosphate (R00768, EC 2.6.1.16). Catalysed by glutamine---fructose-6-phosphate transaminase (isomerizing): glmS (MGMAQ_0799).
2. D-Glucosamine 6-phosphate => alpha-D-Glucosamine 1-phosphate. alpha-D-Glucosamine 1-phosphate <=> D-Glucosamine 6-phosphate (R02060, EC 5.4.2.10). Catalysed by phosphoglucosamine mutase: glmM (MGMAQ_1405).
3. alpha-D-Glucosamine 1-phosphate => N-Acetyl-alpha-D-glucosamine 1-phosphate. Acetyl-CoA + alpha-D-Glucosamine 1-phosphate <=> CoA + N-Acetyl-alpha-D-glucosamine 1-phosphate (R05332, EC 2.3.1.157). Catalysed by bifunctional UDP-N-acetylglucosamine pyrophosphorylase / glucosamine-1-phosphate N-acetyltransferase: glmU (MGMAQ_0800).
4. N-Acetyl-alpha-D-glucosamine 1-phosphate => UDP-N-acetyl-alpha-D-glucosamine. UTP + N-Acetyl-alpha-D-glucosamine 1-phosphate <=> Diphosphate + UDP-N-acetyl-alpha-D-glucosamine (R00416, EC 2.7.7.23). Catalysed by bifunctional UDP-N-acetylglucosamine pyrophosphorylase / glucosamine-1-phosphate N-acetyltransferase: glmU.
5. UDP-N-acetyl-alpha-D-glucosamine => UDP-N-acetyl-3-(1-carboxyvinyl)-D-glucosamine. Phosphoenolpyruvate + UDP-N-acetyl-alpha-D-glucosamine <=> UDP-N-acetyl-3-(1-carboxyvinyl)-D-glucosamine + Orthophosphate (R00660, EC 2.5.1.7). Catalysed by UDP-N-acetylglucosamine 1-carboxyvinyltransferase: murA (MGMAQ_2579).
6. UDP-N-acetyl-3-(1-carboxyvinyl)-D-glucosamine => UDP-N-acetylmuramate. UDP-N-acetylmuramate + NAD+ <=> UDP-N-acetyl-3-(1-carboxyvinyl)-D-glucosamine + NADH + H+ (R03191, EC 1.3.1.98). Catalysed by UDP-N-acetylmuramate dehydrogenase: murB (MGMAQ_0849). Alternatively: UDP-N-acetylmuramate + NADP+ <=> UDP-N-acetyl-3-(1-carboxyvinyl)-D-glucosamine + NADPH + H+ (R03192, EC 1.3.1.98). Catalysed by UDP-N-acetylmuramate dehydrogenase: murB.

## ADP-LDmanHep biosynthesis, sedoheptulose-7P => ADP-LDmanHep (module M00064, complete in this genome)
1. Sedoheptulose 7-phosphate <=> D-glycero-beta-D-manno-Heptose 7-phosphate (R05645, EC 5.3.1.28). Catalysed by D-sedoheptulose 7-phosphate isomerase: gmhA (MGMAQ_0102), gmhA (MGMAQ_1018).
2. D-glycero-beta-D-manno-Heptose 7-phosphate => D-glycero-beta-D-manno-Heptose 1,7-bisphosphate. ATP + D-glycero-beta-D-manno-Heptose 7-phosphate <=> ADP + D-glycero-beta-D-manno-Heptose 1,7-bisphosphate (R05646, EC 2.7.1.167). Catalysed by D-beta-D-heptose 7-phosphate kinase / D-beta-D-heptose 1-phosphate adenosyltransferase: hldE (MGMAQ_0035).
3. D-glycero-beta-D-manno-Heptose 1,7-bisphosphate => D-glycero-beta-D-manno-Heptose 1-phosphate. D-glycero-beta-D-manno-Heptose 1,7-bisphosphate + H2O <=> D-glycero-beta-D-manno-Heptose 1-phosphate + Orthophosphate (R05647, EC 3.1.3.82). Catalysed by D-glycero-D-manno-heptose 1,7-bisphosphate phosphatase: MGMAQ_1742.
4. D-glycero-beta-D-manno-Heptose 1-phosphate => ADP-D-glycero-beta-D-manno-heptose. ATP + D-glycero-beta-D-manno-Heptose 1-phosphate <=> Diphosphate + ADP-D-glycero-beta-D-manno-heptose (R05644, EC 2.7.7.70). Catalysed by D-beta-D-heptose 7-phosphate kinase / D-beta-D-heptose 1-phosphate adenosyltransferase: hldE.
5. ADP-D-glycero-beta-D-manno-heptose <=> ADP-L-glycero-beta-D-manno-heptose (R05176, EC 5.1.3.20). Catalysed by ADP-L-glycero-D-manno-heptose 6-epimerase: hldD (MGMAQ_0297).

## UDP-Glc biosynthesis, Glc => UDP-Glc (module M00549, complete in this genome)
1. alpha-D-Glucose => alpha-D-Glucose 6-phosphate. ATP + alpha-D-Glucose <=> ADP + alpha-D-Glucose 6-phosphate (R01786, EC 2.7.1.2). Catalysed by glucokinase: glk (MGMAQ_3776).
2. alpha-D-Glucose 6-phosphate => D-Glucose 1-phosphate. D-Glucose 1-phosphate <=> alpha-D-Glucose 6-phosphate (R00959, EC 5.4.2.2). Catalysed by phosphoglucomutase: pgm (MGMAQ_1539).
3. D-Glucose 1-phosphate => UDP-glucose. UTP + D-Glucose 1-phosphate <=> Diphosphate + UDP-glucose (R00289, EC 2.7.7.9). Catalysed by UTP--glucose-1-phosphate uridylyltransferase: galU (MGMAQ_1537).

## UDP-Xyl/L-Ara biosynthesis, UDP-Glc => UDP-Xyl => UDP-L-Ala (module M00997, complete in this genome)
1. UDP-glucose => UDP-glucuronate. UDP-glucose + H2O + 2 NAD+ <=> UDP-glucuronate + 2 NADH + 2 H+ (R00286, EC 1.1.1.22). Catalysed by UDPglucose 6-dehydrogenase: rkpK (MGMAQ_1538), MGMAQ_2297.
2. UDP-glucuronate => UDP-D-xylose. UDP-glucuronate <=> UDP-D-xylose + CO2 (R01384, EC 4.1.1.35). Catalysed by UDP-glucuronate decarboxylase: MGMAQ_0039, MGMAQ_3679.
3. UDP-D-xylose <=> UDP-L-arabinose. UDP-L-arabinose <=> UDP-D-xylose (R01473, EC 5.1.3.5). Catalysed by UDP-arabinose 4-epimerase: galE (MGMAQ_3650).

## GDP-Man biosynthesis, Fru-6P => GDP-Man (module M01000, complete in this genome)
1. D-Fructose 6-phosphate <=> D-Mannose 6-phosphate. D-Mannose 6-phosphate <=> D-Fructose 6-phosphate (R00772, EC 5.3.1.8). Catalysed by mannose-1-phosphate guanylyltransferase / mannose-6-phosphate isomerase: xanB (MGMAQ_1008).
2. D-Mannose 6-phosphate <=> D-Mannose 1-phosphate (R01818, EC 5.4.2.8). Catalysed by phosphomannomutase: manB (MGMAQ_1009).
3. D-Mannose 1-phosphate => GDP-mannose. GTP + D-Mannose 1-phosphate <=> Diphosphate + GDP-mannose (R00885, EC 2.7.7.13). Catalysed by mannose-1-phosphate guanylyltransferase / mannose-6-phosphate isomerase: xanB.

## CDP-Abe biosynthesis, Glc-1P => CDP-Abe (module M01030, partly present)
1. D-Glucose 1-phosphate => CDP-glucose. CTP + D-Glucose 1-phosphate <=> Diphosphate + CDP-glucose (R00956, EC 2.7.7.33). Catalysed by glucose-1-phosphate cytidylyltransferase: rfbF (MGMAQ_0176).
2. CDP-glucose => CDP-4-dehydro-6-deoxy-D-glucose. CDP-glucose <=> CDP-4-dehydro-6-deoxy-D-glucose + H2O (R02426, EC 4.2.1.45). Catalysed by CDP-glucose 4,6-dehydratase: rfbG (MGMAQ_3829).
3. CDP-4-dehydro-6-deoxy-D-glucose => CDP-4-dehydro-3,6-dideoxy-D-glucose. CDP-4-dehydro-3,6-dideoxy-D-glucose + NAD+ + H2O <=> CDP-4-dehydro-6-deoxy-D-glucose + NADH + H+ (R03391, EC 1.17.1.1). Catalysed by CDP-4-dehydro-6-deoxyglucose reductase, E1: MGMAQ_1162, rfbH (MGMAQ_3830). Alternatively: CDP-4-dehydro-3,6-dideoxy-D-glucose + NADP+ + H2O <=> CDP-4-dehydro-6-deoxy-D-glucose + NADPH + H+ (R03392, EC 1.17.1.1). Catalysed by CDP-4-dehydro-6-deoxyglucose reductase, E1: MGMAQ_1162, rfbH.
4. CDP-4-dehydro-3,6-dideoxy-D-glucose => CDP-abequose. Reaction R08711. No gene is listed for this step.

## CMP-KDO biosynthesis, ribulose-5P => CMP-KDO (module M00063, partly present)
1. D-Ribulose 5-phosphate => D-Arabinose 5-phosphate. D-Arabinose 5-phosphate <=> D-Ribulose 5-phosphate (R01530, EC 5.3.1.13). Catalysed by arabinose-5-phosphate isomerase: kdsD (MGMAQ_2831).
2. D-Arabinose 5-phosphate => 3-Deoxy-D-manno-octulosonate 8-phosphate. 3-Deoxy-D-manno-octulosonate 8-phosphate + Orthophosphate <=> Phosphoenolpyruvate + D-Arabinose 5-phosphate + H2O (R03254, EC 2.5.1.55). Catalysed by 2-dehydro-3-deoxyphosphooctonate aldolase (KDO 8-P synthase): kdsA (MGMAQ_2059).
3. 3-Deoxy-D-manno-octulosonate 8-phosphate => 3-Deoxy-D-manno-octulosonate. Reaction R03350. No gene is listed for this step.
4. 3-Deoxy-D-manno-octulosonate => CMP-3-deoxy-D-manno-octulosonate. CTP + 3-Deoxy-D-manno-octulosonate <=> Diphosphate + CMP-3-deoxy-D-manno-octulosonate (R03351, EC 2.7.7.38). Catalysed by 3-deoxy-manno-octulosonate cytidylyltransferase (CMP-KDO synthetase): kdsB (MGMAQ_0108), kdsB (MGMAQ_3666), kdsB (MGMAQ_3694).

## GDP-DDmanHep biosynthesis, sedoheptulose-7P => GDP-DDmanHep (module M01028, partly present)
1. Sedoheptulose 7-phosphate <=> D-glycero-alpha-D-manno-Heptose 7-phosphate (R09769, EC 5.3.1.28). Catalysed by D-sedoheptulose 7-phosphate isomerase: gmhA.
2. D-glycero-alpha-D-manno-Heptose 7-phosphate => D-glycero-alpha-D-manno-Heptose 1,7-bisphosphate. D-glycero-alpha-D-manno-Heptose 7-phosphate + ATP <=> D-glycero-alpha-D-manno-Heptose 1,7-bisphosphate + ADP (R09770, EC 2.7.1.168). Catalysed by D-glycero-alpha-D-manno-heptose-7-phosphate kinase: MGMAQ_1158.
3. D-glycero-alpha-D-manno-Heptose 1,7-bisphosphate => D-glycero-alpha-D-manno-Heptose 1-phosphate. D-glycero-alpha-D-manno-Heptose 1,7-bisphosphate + H2O <=> D-glycero-alpha-D-manno-Heptose 1-phosphate + Orthophosphate (R09771, EC 3.1.3.83). Catalysed by D-glycero-D-manno-heptose 1,7-bisphosphate phosphatase: MGMAQ_1742.
4. D-glycero-alpha-D-manno-Heptose 1-phosphate => GDP-D-glycero-alpha-D-manno-heptose. Reaction R09772. No gene is listed for this step.

## UDP-MurNAc biosynthesis, anhMurNAc => UDP-MurNAc (module M00996, partly present)
1. 1,6-Anhydro-N-acetyl-beta-muramate => N-Acetylmuramic acid 6-phosphate. ATP + 1,6-Anhydro-N-acetyl-beta-muramate + H2O <=> ADP + N-Acetylmuramic acid 6-phosphate (R12755, EC 2.7.1.170). Catalysed by anhydro-N-acetylmuramic acid kinase: anmK (MGMAQ_2703).
2. N-Acetylmuramic acid 6-phosphate => N-Acetylmuramate. Reaction R11785. No gene is listed for this step.
3. N-Acetylmuramate => N-Acetylmuramic acid alpha-1-phosphate. N-Acetylmuramate + ATP <=> N-Acetylmuramic acid alpha-1-phosphate + ADP (R11024, EC 2.7.1.221). Catalysed by N-acetylmuramate 1-kinase: MGMAQ_0624.
4. N-Acetylmuramic acid alpha-1-phosphate => UDP-N-acetylmuramate. N-Acetylmuramic acid alpha-1-phosphate + UTP <=> UDP-N-acetylmuramate + Diphosphate (R11025, EC 2.7.7.99). Catalysed by N-acetyl-alpha-D-muramate 1-phosphate uridylyltransferase: MGMAQ_0625.

## UDP-GalNAcA biosynthesis, UDP-GlcNAc => UDP-GalNAcA (module M01036, partly present)
1. UDP-N-acetyl-alpha-D-glucosamine => UDP-N-acetyl-2-amino-2-deoxy-D-glucuronate. UDP-N-acetyl-alpha-D-glucosamine + 2 NAD+ + H2O <=> UDP-N-acetyl-2-amino-2-deoxy-D-glucuronate + 2 NADH + 2 H+ (R00421, EC 1.1.1.136). Catalysed by UDP-N-acetyl-D-glucosamine/UDP-N-acetyl-D-galactosamine dehydrogenase: MGMAQ_0918.
2. UDP-N-acetyl-2-amino-2-deoxy-D-glucuronate <=> UDP-N-acetyl-D-galactosaminuronic acid. Reaction R08706. No gene is listed for this step.
3. From the substrate of step 1: UDP-N-acetyl-alpha-D-glucosamine <=> UDP-N-acetyl-D-galactosamine. Reaction R00418. No gene is listed for this step.
4. UDP-N-acetyl-D-galactosamine => UDP-N-acetyl-D-galactosaminuronic acid. UDP-N-acetyl-D-galactosamine + 2 NAD+ + H2O <=> UDP-N-acetyl-D-galactosaminuronic acid + 2 NADH + 2 H+ (R06894, EC 1.1.1.-). Catalysed by UDP-N-acetyl-D-glucosamine/UDP-N-acetyl-D-galactosamine dehydrogenase: MGMAQ_0918.

## UDP-QuiNAc biosynthesis, UDP-GlcNAc => UDP-QuiNAc (module M01009, partly present)
1. UDP-N-acetyl-alpha-D-glucosamine => UDP-2-acetamido-4-dehydro-2,6-dideoxyglucose. Reaction R10266. No gene is listed for this step.
2. UDP-2-acetamido-4-dehydro-2,6-dideoxyglucose => UDP-2-acetamido-2,6-dideoxy-alpha-D-glucose. UDP-2-acetamido-4-dehydro-2,6-dideoxyglucose + NADPH + H+ <=> UDP-2-acetamido-2,6-dideoxy-alpha-D-glucose + NADP+ (R12556, EC 1.1.1.426). Catalysed by UDP-N-acetyl-alpha-D-quinovosamine dehydrogenase: MGMAQ_3641. Alternatively: UDP-2-acetamido-4-dehydro-2,6-dideoxyglucose + NADH + H+ <=> UDP-2-acetamido-2,6-dideoxy-alpha-D-glucose + NAD+ (R12760, EC 1.1.1.426). Catalysed by UDP-N-acetyl-alpha-D-quinovosamine dehydrogenase: MGMAQ_3641.

## CMP-Leg5Ac7Ac biosynthesis, UDP-BacNAc4NAc => CMP-Leg5Ac7Ac (module M01011, partly present)
1. UDP-N,N'-diacetylbacillosamine => 2,4-Diacetamido-2,4,6-trideoxy-D-mannopyranose. Reaction R10187. No gene is listed for this step.
2. 2,4-Diacetamido-2,4,6-trideoxy-D-mannopyranose => N,N'-Diacetyllegionaminate. 2,4-Diacetamido-2,4,6-trideoxy-D-mannopyranose + Phosphoenolpyruvate + H2O <=> N,N'-Diacetyllegionaminate + Orthophosphate (R10304, EC 2.5.1.101). Catalysed by N,N'-diacetyllegionaminate synthase: MGMAQ_0728, MGMAQ_1137.
3. N,N'-Diacetyllegionaminate => CMP-N,N'-diacetyllegionaminate. CTP + N,N'-Diacetyllegionaminate <=> CMP-N,N'-diacetyllegionaminate + Diphosphate (R10182, EC 2.7.7.82). Catalysed by CMP-N,N'-diacetyllegionaminic acid synthase: MGMAQ_3695, MGMAQ_3718.

## GDP-D-Rha biosynthesis, GDP-Man => GDP-D-Rha (module M01018, partly present)
1. GDP-mannose => GDP-4-dehydro-6-deoxy-D-mannose. Reaction R00888. No gene is listed for this step.
2. GDP-4-dehydro-6-deoxy-D-mannose => GDP-6-deoxy-D-mannose. GDP-6-deoxy-D-mannose + NAD+ <=> GDP-4-dehydro-6-deoxy-D-mannose + NADH + H+ (R03397, EC 1.1.1.281). Catalysed by GDP-4-dehydro-6-deoxy-D-mannose reductase: MGMAQ_1159. Alternatively: GDP-6-deoxy-D-mannose + NADP+ <=> GDP-4-dehydro-6-deoxy-D-mannose + NADPH + H+ (R03399, EC 1.1.1.281). Catalysed by GDP-4-dehydro-6-deoxy-D-mannose reductase: MGMAQ_1159.

## Further reactions
- UDP-N-acetyl-2-amino-2-deoxy-D-glucuronate => UDP-2-acetamido-2-deoxy-alpha-D-ribo-hex-3-uluronate. UDP-N-acetyl-2-amino-2-deoxy-D-glucuronate + NAD+ <=> UDP-2-acetamido-2-deoxy-alpha-D-ribo-hex-3-uluronate + NADH + H+ (R10140, EC 1.1.1.335). Catalysed by UDP-N-acetyl-2-amino-2-deoxyglucuronate dehydrogenase: MGMAQ_3670.
- GDP-4-dehydro-6-deoxy-D-mannose => GDP-4-amino-4,6-dideoxy-alpha-D-mannose. GDP-4-amino-4,6-dideoxy-alpha-D-mannose + 2-Oxoglutarate <=> GDP-4-dehydro-6-deoxy-D-mannose + L-Glutamate (R10460, EC 2.6.1.102). Catalysed by perosamine synthetase: arnB (MGMAQ_1151), MGMAQ_3542.
- dTDP-4-dehydro-beta-L-rhamnose => dTDP-L-rhamnose. dTDP-L-rhamnose + NADP+ <=> dTDP-4-dehydro-beta-L-rhamnose + NADPH + H+ (R02777, EC 1.1.1.133). Catalysed by dTDP-4-dehydrorhamnose reductase: rfbD (MGMAQ_3827).
- GDP-4-dehydro-6-deoxy-D-mannose => GDP-L-fucose. GDP-L-fucose + NADP+ <=> GDP-4-dehydro-6-deoxy-D-mannose + NADPH + H+ (R05692, EC 1.1.1.271). Catalysed by GDP-L-fucose synthase: fcl (MGMAQ_1127), fcl (MGMAQ_1164).
- UDP-glucuronate <=> UDP-D-galacturonate (R01385, EC 5.1.3.6). Catalysed by UDP-glucuronate 4-epimerase: MGMAQ_0919.
- UDP-N-acetyl-alpha-D-glucosamine <=> UDP-N-acetyl-D-mannosamine (R00420, EC 5.1.3.14). Catalysed by UDP-N-acetylglucosamine 2-epimerase (non-hydrolysing): MGMAQ_0727, rffE (MGMAQ_1166).
- UDP-glucose <=> UDP-alpha-D-galactose (R00291, EC 5.1.3.2). Catalysed by UDP-glucose 4-epimerase: galE (MGMAQ_1170).
- D-Glucose 1-phosphate => ADP-glucose. ATP + D-Glucose 1-phosphate <=> Diphosphate + ADP-glucose (R00948, EC 2.7.7.27). Catalysed by glucose-1-phosphate adenylyltransferase: glgC (MGMAQ_1329).
- GDP-mannose <=> GDP-L-galactose (R00889, EC 5.1.3.18). Catalysed by GDP-D-mannose 3', 5'-epimerase: MGMAQ_2298.
- GDP-mannose <=> GDP-L-gulose (R07672, EC 5.1.3.18). Catalysed by GDP-D-mannose 3', 5'-epimerase: MGMAQ_2298.
- alpha-D-Glucose 6-phosphate <=> D-Fructose 6-phosphate (R13199, EC 5.3.1.9). Catalysed by glucose-6-phosphate isomerase: pgi (MGMAQ_0475).
- N-Acetyl-D-glucosamine => N-Acetyl-alpha-D-glucosamine 1-phosphate. N-Acetyl-D-glucosamine + ATP <=> N-Acetyl-alpha-D-glucosamine 1-phosphate + ADP (R08968, EC 2.7.1.162, 2.7.1.-). Catalysed by N-acetylmuramate 1-kinase: MGMAQ_0624.
- D-Fructose => D-Fructose 6-phosphate. ATP + D-Fructose <=> ADP + D-Fructose 6-phosphate (R00760, EC 2.7.1.4). Catalysed by fructokinase: MGMAQ_0163, mak (MGMAQ_2271).

## Modules complete in this genome
- ADP-LDmanHep biosynthesis, sedoheptulose-7P => ADP-LDmanHep (M00064)
- UDP-Glc biosynthesis, Glc => UDP-Glc (M00549)
- UDP-GlcNAc biosynthesis, prokaryotes, Fru-6P => UDP-GlcNAc (M00909)
- UDP-MurNAc biosynthesis, Fru-6P => UDP-MurNAc (M00995)
- UDP-Xyl/L-Ara biosynthesis, UDP-Glc => UDP-Xyl => UDP-L-Ala (M00997)
- UDP-GlcA/GalA biosynthesis, UDP-Glc => UDP-GlcA => UDP-GalA (M00999)
- GDP-Man biosynthesis, Fru-6P => GDP-Man (M01000)
